Peptidoglycan biosynthesis in Alistipes senegalensis JC50
Subsystem of . (ModelSEED/MicrobiomeNotebooks), a genome-scale metabolic model of Alistipes senegalensis JC50. It holds 6 reactions and 5 genes.
The model file names no subsystems; reactions are grouped by the subsystem or pathway that their identifiers have in BiGG, VMH, KEGG or MetaCyc, so a group may be only a fragment of its pathway.

1. UDP-N-acetylmuramoyl-L-alanyl-D-glutamyl-L-lysine:alanyl-D-alanine, EC 6.3.2.10
   ATP + Ala-Ala + UDP-N-acetylmuramoyl-L-alanyl-gamma-D-glutamyl-L-lysine → ADP + Phosphate + H+ + UDPMurAc(oyl-L-Ala-D-gamma-Glu-L-Lys-D-Ala-D-Ala)  (cytosol)
   Genes: DBJPFP_03175 or DBJPFP_10775

2. UDPMurAc(oyl-L-Ala-D-gamma-Glu-L-Lys-D-Ala-D-Ala):undecaprenyl-phosphate phospho-N-acetylmuramoyl-pentapeptide-transferase, EC 2.7.8.13
   Undecaprenylphosphate + UDPMurAc(oyl-L-Ala-D-gamma-Glu-L-Lys-D-Ala-D-Ala) ⇌ UMP + MurAc(oyl-L-Ala-D-gamma-Glu-L-Lys-D-Ala-D-Ala)-diphospho- undecaprenol  (cytosol)
   Genes: DBJPFP_07045

3. UDP-N-acetylmuramoyl-L-alanyl-gamma-D-glutamyl-meso-2,6-diaminopimeloyl-D-alanyl-D-alanine:undecaprenyl-phosphate phospho-N-acetylmuramoyl-pentapeptide-transferase, EC 2.7.8.13
   Undecaprenylphosphate + UDP-N-acetylmuramoyl-L-alanyl-D-glutamyl-6-carboxy-L-lysyl-D-alanyl- D-alanine ⇌ UMP + Undecaprenyl-diphospho-N-acetylmuramoyl-L-alanyl-D-glutamyl-meso-2-6-diaminopimeloyl-D-alanyl-D-alanine  (cytosol)
   Genes: DBJPFP_07045

4. UDP-N-acetyl-D-glucosamine:undecaprenyl-diphospho-N-acetylmuramoyl-L-alanyl-gamma-D-glutamyl-meso-2,6-diaminopimeloyl-D-alanyl-D-alanine 4-beta-N-acetylglucosaminlytransferase, EC 2.4.1.227
   UDP-N-acetylglucosamine + Undecaprenyl-diphospho-N-acetylmuramoyl-L-alanyl-D-glutamyl-meso-2-6-diaminopimeloyl-D-alanyl-D-alanine ⇌ UDP + Undecaprenyl-diphospho-N-acetylmuramoyl--N-acetylglucosamine-L-ala-D-glu-meso-2-6-diaminopimeloyl-D-ala-D-ala  (cytosol)
   Genes: DBJPFP_05970

5. UDP-N-acetyl-D-glucosamine:N-acetyl-alpha-D-muramyl(oyl-L-Ala-gamma-D-Glu-L-Lys-D-Ala-D-Ala)-diphosphoundecaprenol 4-beta-N-acetylglucosaminlytransferase, EC 2.4.1.227
   UDP-N-acetylglucosamine + MurAc(oyl-L-Ala-D-gamma-Glu-L-Lys-D-Ala-D-Ala)-diphospho- undecaprenol ⇌ UDP + Undecaprenyl-diphospho-N-acetylmuramoyl-(N-acetylglucosamine)-L-alanyl-gamma-D-glutamyl-L-lysyl-D-alanyl-D-alanine  (cytosol)
   Genes: DBJPFP_05970

6. Undecaprenyl-diphosphate phosphohydrolase, EC 3.6.1.27
   H2O + Bactoprenyl diphosphate → Phosphate + 2 H+ + Undecaprenylphosphate  (cytosol)
   Genes: DBJPFP_05890

Genes: DBJPFP_05970, DBJPFP_07045, DBJPFP_03175, DBJPFP_10775, DBJPFP_05890